One subsystem of Opt83333_1.gapfilled (migp11/consistency-analysis), a genome-scale metabolic model of an organism or community that the file does not name: 17 reactions and 16 genes.

reaction | equation | compartment | EC | gene rule | PMID
Guanosine 5'-triphosphate pyrophosphohydrolase | GTP + H2O -> PPi + GMP | cytosol | 3.6.1.19, 3.6.1.8 | peg.2737 | -
2-Amino-4-hydroxy-6-(erythro-1,2,3-trihydroxypropyl) | 3 H2O + 7,8-Dihydroneopterin 3'-triphosphate -> Dihydroneopterin + 3 Phosphate + 3 H+ | cytosol | 3.1.3.1 | peg.380 | -
2-Amino-4-hydroxy-6-(D-erythro-1,2,3-trihydroxypropyl)-7,8- | Dihydroneopterin -> 6-hydroxymethyl dihydropterin + Glycolaldehyde | cytosol | 4.1.2.25 | peg.3006 | -
2-Amino-4-hydroxy-6-hydroxymethyl-7,8-dihydropteridine:4- | 6-hydroxymethyl dihydropterin + ABEE <-> H2O + Dihydropteroate | cytosol | 2.5.1.15 | peg.3120 | -
7,8-dihydropteroate:L-glutamate ligase (ADP-forming) | ATP + Dihydropteroate + DL-Glutaminic acid -> ADP + H+ + Dihydrofolate + Phosphate | cytosol | 6.3.2.12, 6.3.2.17 | peg.2289 | -
5,6,7,8-Tetrahydrofolate:NADP+ oxidoreductase | H+ + Dihydrofolate + NADPH -> Tetrahydrofolate + NADP | cytosol | 1.5.1.3 | peg.49 | -
5,10-Methylenetetrahydrofolate:glycine hydroxymethyltransferase | H2O + Glycine + 5-10-Methylenetetrahydrofolate <-> Tetrahydrofolate + DL-Serine_C3H7NO3 | cytosol | 2.1.2.1 | peg.2521 | -
Dihydrofolate:NADP+ oxidoreductase | Dihydrofolate + NADP <-> H+ + Folate + NADPH | cytosol | 1.5.1.3 | peg.49 | -
ATP:2-amino-4-hydroxy-6-hydroxymethyl-7,8-dihydropteridine | 6-hydroxymethyl dihydropterin + ATP -> AMP + 2-Amino-4-hydroxy-6-hydroxymethyl-7-8-dihydropteridinediphosphate | cytosol | 2.7.6.3 | peg.142 | -
2-Amino-4-hydroxy-6-hydroxymethyl-7,8-dihydropteridine- | ABEE + 2-Amino-4-hydroxy-6-hydroxymethyl-7-8-dihydropteridinediphosphate -> Dihydropteroate + PPi | cytosol | 2.5.1.15 | peg.3120 | -
5'-nucleotidase (dUMP) | H2O + dUMP -> Phosphate + Deoxyuridine + H+ | cytosol | 3.1.3.5 | (peg.2700) or (peg.4282) or (peg.476) | -
Uridine triphosphate pyrophosphohydrolase | UTP + H2O -> UMP + PPi | cytosol | 3.6.1.19, 3.6.1.8 | peg.2737 | -
5,10-methylenetetrahydrofolate:NADP+ oxidoreductase | NADP + 5-10-Methylenetetrahydrofolate <-> 5-10-Methenyltetrahydrofolate + NADPH | cytosol | 1.5.1.5 | peg.526 | -
chorismate:L-glutamine aminotransferase | Chorismate + L-Glutamine -> ADC + DL-Glutaminic acid | cytosol | 2.6.1.85 | peg.1250 and peg.1795 and peg.3295 | -
4-amino-4-deoxychorismate pyruvate-lyase | ADC -> ABEE + H+ + Pyruvate | cytosol | 4.1.3.38 | peg.1081 | -
2'-Deoxyguanosine 5'-triphosphate pyrophosphohydrolase | H2O + dGTP -> dGMP + PPi | cytosol | 3.6.1.-, 3.6.1.19 | peg.2737 | -
XTP pyrophosphohydrolase | H2O + XTP -> XMP + PPi | cytosol | 3.6.1.-, 3.6.1.19, 3.6.1.66 | peg.2737 | -

Subsystem: Folate Biosynthesis